Cardiolipin Biosynthesis CL(a-13:0/a-17:0/i-21:0/i-19:0)[rac] (SMP0366541)

Organism: Homo sapiens
Category: Metabolite Pathway / Metabolic

Summary:
Cardiolipin (CL) is an important component of the inner mitochondrial membrane where it constitutes about 20% of the total lipid composition. It is essential for the optimal function of numerous enzymes that are involved in mitochondrial energy metabolism (Wikipedia). Cardiolipin biosynthesis occurs mainly in the mitochondria, but there also exists an alternative synthesis route for CDP-diacylglycerol that takes place in the endoplasmic reticulum. This second route may supplement this pathway. All membrane-localized enzymes are coloured dark green in the image. First, dihydroxyacetone phosphate (or glycerone phosphate) from glycolysis is used by the cytosolic enzyme glycerol-3-phosphate dehydrogenase [NAD(+)] to synthesize sn-glycerol 3-phosphate. Second, the mitochondrial outer membrane enzyme glycerol-3-phosphate acyltransferase esterifies an acyl-group to the sn-1 position of sn-glycerol 3-phosphate to form 1-acyl-sn-glycerol 3-phosphate (lysophosphatidic acid or LPA). Third, the enzyme 1-acyl-sn-glycerol-3-phosphate acyltransferase converts LPA into phosphatidic acid (PA or 1,2-diacyl-sn-glycerol 3-phosphate) by esterifying an acyl-group to the sn-2 position of the glycerol backbone. PA is then transferred to the inner mitochondrial membrane to continue cardiolipin synthesis. Fourth, magnesium-dependent phosphatidate cytidylyltransferase catalyzes the conversion of PA into CDP-diacylglycerol. Fifth, CDP-diacylglycerol--glycerol-3-phosphate 3-phosphatidyltransferase synthesizes phosphatidylglycerophosphate (PGP). Sixth, phosphatidylglycerophosphatase and protein-tyrosine phosphatase dephosphorylates PGP to form phosphatidylglycerol (PG). Last, cardiolipin synthase catalyzes the synthesis of cardiolipin by transferring a phosphatidyl group from a second CDP-diacylglycerol to PG. It requires a divalent metal cation cofactor.

Reactions among these elements:
1. Dihydroxyacetone phosphate + NADH => Glycerol 3-phosphate + NAD; catalysed by Glycerol-3-phosphate dehydrogenase [NAD(+)], cytoplasmic (GPD1)
2. Anteisotridecanoyl-CoA + Glycerol 3-phosphate => Coenzyme A + LysoPA(a-13:0/0:0); catalysed by Glycerol-3-phosphate acyltransferase (GPAM)
3. LysoPA(a-13:0/0:0) + Anteisoheptadecanoyl-CoA => PA(a-13:0/a-17:0) + Coenzyme A; catalysed by 1-Acyl-sn-glycerol-3-phosphate acyltransferase epsilon (AGPAT5)
4. Cytidine triphosphate + PA(a-13:0/a-17:0) => Pyrophosphate + CDP-DG(a-13:0/a-17:0); catalysed by Phosphatidate cytidylyltransferase 2 (CDS2)
5. CDP-DG(a-13:0/a-17:0) + Glycerol 3-phosphate => PGP(a-13:0/a-17:0) + Cytidine monophosphate; catalysed by CDP-diacylglycerol--glycerol-3-phosphate 3-phosphatidyltransferase, mitochondrial (PGS1)

Proteins:
Glycerol-3-phosphate dehydrogenase [NAD(+)], cytoplasmic (GPD1, P21695); 1-Acyl-sn-glycerol-3-phosphate acyltransferase epsilon (AGPAT5, Q9NUQ2); Phosphatidate cytidylyltransferase 2 (CDS2, O95674); CDP-diacylglycerol--glycerol-3-phosphate 3-phosphatidyltransferase, mitochondrial (PGS1, Q32NB8); Phosphatidylglycerophosphatase and protein-tyrosine phosphatase 1 (PTPMT1, Q8WUK0); Cardiolipin synthase (CRLS1, Q9UJA2); Glycerol-3-phosphate acyltransferase

Genes in the diagram:
GPAM

Metabolites:
Anteisoheptadecanoyl-CoA; Anteisotridecanoyl-CoA; CDP-DG(a-13:0/a-17:0); CDP-DG(i-21:0/i-19:0); Coenzyme A; Cytidine monophosphate; Cytidine triphosphate; Dihydroxyacetone phosphate; Glycerol 3-phosphate; Hydrogen Ion; LysoPA(a-13:0/0:0); NAD; NADH; PA(a-13:0/a-17:0); PG(16:0/16:0); PGP(a-13:0/a-17:0); Phosphate; Pyrophosphate; Water

References:
PMID 16678169, PMID 21173190, PMID 22409430, PMID 18238778, PMID 16460752, PMID 24549054, PMID 7772607, PMID 14702039, PMID 17974005